One subsystem of 1506471.0 (lanl/friendlyNets), a genome-scale metabolic model of Dakarella massiliensis: 48 reactions and 35 genes.
The model file names no subsystems; reactions are grouped by the subsystem or pathway that their identifiers have in BiGG, VMH, KEGG or MetaCyc, so a group may be only a fragment of its pathway.

reaction | equation | compartment | EC | gene rule | PMID
XTP pyrophosphohydrolase | XTP + H2O -> XMP + PPi + 2 H+ | cytosol | 3.6.1.-, 3.6.1.19, 3.6.1.66 | WP_049686651.1 | -
Xanthosine-5'-phosphate:L-glutamine amido-ligase (AMP-forming) | H2O + ATP + L-Glutamine + XMP -> PPi + AMP + L-Glutamate + 3 H+ + GMP | cytosol | 6.3.5.2 | WP_022443555.1 or WP_022443555.1 | -
inosine-5'-phosphate:NADP+ oxidoreductase (aminating) | NADPH + GMP + 2 H+ -> NADP + NH3 + IMP | cytosol | 1.6.6.8, 1.7.1.7 | WP_049686526.1 | -
IMP:L-aspartate ligase (GDP-forming) | GTP + L-Aspartate + IMP -> Phosphate + GDP + 2 H+ + Adenylosuccinate | cytosol | 6.3.4.4 | WP_049687291.1 | -
N6-(1,2-dicarboxyethyl)AMP AMP-lyase (fumarate-forming) | Adenylosuccinate <-> AMP + Fumarate | cytosol | 4.3.2.2 | WP_022443199.1 or WP_022443199.1 | -
1-(5'-Phosphoribosyl)-5-amino-4-(N-succinocarboxamide)-imidazole AMP-lyase | SAICAR <-> H+ + Fumarate + AICAR | cytosol | 4.3.2.2 | WP_022443199.1 | -
10-Formyltetrahydrofolate:5'-phosphoribosyl-5-amino-4-imidazolecarboxamide formyltransferase | 10-Formyltetrahydrofolate + AICAR <-> Tetrahydrofolate + FAICAR | cytosol | 2.1.2.3 | WP_022442873.1 | -
10-Formyltetrahydrofolate:5'-phosphoribosylglycinamide formyltransferase | 10-Formyltetrahydrofolate + GAR <-> H+ + Tetrahydrofolate + N-Formyl-GAR | cytosol | 2.1.2.2 | WP_022444105.1 | -
5'-Phosphoribosylformylglycinamide:L-glutamine amido-ligase (ADP-forming) | H2O + ATP + L-Glutamine + N-Formyl-GAR -> ADP + Phosphate + L-Glutamate + H+ + 5'-Phosphoribosylformylglycinamidine | cytosol | 6.3.5.3 | WP_049687421.1 and WP_049687421.1 | -
2-(Formamido)-N1-(5-phosphoribosyl)acetamidine cyclo-ligase (ADP-forming) | 5'-Phosphoribosylformylglycinamidine + ATP -> AIR + ADP + Phosphate + H+ | cytosol | 6.3.3.1 | WP_022443446.1 | -
5-amino-1-(5-phospho-D-ribosyl)imidazole:carbon-dioxide ligase (ADP-forming) | ATP + H2CO3 + AIR -> ADP + Phosphate + H+ + 5-phosphoribosyl-5-carboxyaminoimidazole | cytosol | 6.3.4.18 | WP_022443195.1 | -
5-carboxyamino-1-(5-phospho-D-ribosyl)imidazole carboxymutase | 5-phosphoribosyl-5-carboxyaminoimidazole <-> 5'-Phosphoribosyl-4-carboxy-5-aminoimidazole | cytosol | 5.4.99.18 | WP_022443194.1 | -
1-(5-Phosphoribosyl)-5-amino-4-carboxyimidazole:L-aspartate ligase (ADP-forming) | 5'-Phosphoribosyl-4-carboxy-5-aminoimidazole + ATP + L-Aspartate -> SAICAR + ADP + Phosphate + H+ | cytosol | 6.3.2.6 | WP_022443193.1 | -
IMP 1,2-hydrolase (decyclizing) | H2O + IMP <-> FAICAR | cytosol | 2.1.2.3, 3.5.4.10 | WP_022442873.1 | -
Inosine 5'-monophosphate phosphohydrolase | H2O + IMP -> Inosine + Phosphate | cytosol | 3.1.3.5, 3.1.3.99 | WP_022442715.1 or WP_022443123.1 or WP_022444532.1 or WP_082164546.1 | -
IMP:NAD+ oxidoreductase | H2O + NAD + IMP <-> NADH + H+ + XMP | cytosol | 1.1.1.205 | WP_022443554.1 | -
Xanthosine 5'-phosphate phosphohydrolase | H2O + XMP -> Xanthosine + Phosphate | cytosol | 3.1.3.5 | WP_022444532.1 or WP_082164546.1 or WP_022443123.1 or WP_022442715.1 | -
Guanosine 5'-monophosphate phosphohydrolase | H2O + GMP -> Guanosine + Phosphate | cytosol | 3.1.3.5 | WP_022442715.1 or WP_022444532.1 or WP_082164546.1 or WP_022443123.1 | -
ATP:GMP phosphotransferase | ATP + H+ + GMP <-> ADP + GDP | cytosol | 2.7.4.8 | WP_022443818.1 | -
guanosine-3',5'-bis(diphosphate) 3'-diphosphohydrolase | Guanosine 3',5'-bis(diphosphate) + H2O -> GDP + PPi | cytosol | 3.1.7.2 | WP_053101800.1 | -
ATP:AMP phosphotransferase | ATP + AMP + H+ <-> 2 ADP | cytosol | 2.7.4.3 | WP_049686381.1 | -
2'-Deoxyguanosine 5'-monophosphate phosphohydrolase | dGMP + H2O -> Deoxyguanosine + Phosphate | cytosol | 3.1.3.5 | WP_022443123.1 or WP_022444532.1 or WP_082164546.1 or WP_022442715.1 | -
2'-Deoxyguanosine 5'-triphosphate:oxydized-thioredoxin 2'-oxidoreductase | GTP + trdrd -> dGTP + H2O + trdox | cytosol | 1.17.4.2 | WP_049686429.1 or WP_049686759.1 | -
ATP:dGDP phosphotransferase | ATP + dGDP <-> ADP + dGTP | cytosol | 2.7.4.6 | WP_022444170.1 | -
5-phosphoribosylamine:diphosphate phospho-alpha-D-ribosyltransferase (glutamate-amidating) | H2O + L-Glutamine + PRPP -> 5-Phosphoribosylamine + PPi + L-Glutamate + H+ | cytosol | 2.4.2.14 | WP_022443064.1 | -
5-Phospho-D-ribosylamine:glycine ligase (ADP-forming) | ATP + Glycine + 5-Phosphoribosylamine -> ADP + Phosphate + H+ + GAR | cytosol | 6.3.4.13 | WP_022443215.1 | -
ATP:GDP phosphotransferase | ATP + GDP <-> ADP + GTP | cytosol | 2.7.4.6 | WP_022444170.1 | -
Adenosine 5'-monophosphate phosphohydrolase | H2O + AMP -> Adenosine + Phosphate | cytosol | 3.1.3.5 | WP_022443123.1 or WP_022442715.1 | -
ATP:adenosine 5'-phosphotransferase | ATP + Adenosine -> ADP + AMP + H+ | cytosol | 2.7.1.20, 2.7.1.74 | - | -
P1,P4-bis(5'-adenosyl)-tetraphosphate nucleotidebisphosphohydrolase | AppppA + H2O -> 2 ADP | cytosol | 3.6.1.41 | WP_082164434.1 | -
ATP:(d)GMP phosphotransferase | ATP + H+ + dGMP <-> dGDP + ADP | cytosol | 2.7.4.12, 2.7.4.8 | WP_022443818.1 | -
GMP:diphosphate 5-phospho-alpha-D-ribosyltransferase | Guanine + PRPP -> PPi + H+ + GMP | cytosol | 2.4.2.22, 2.4.2.7, 2.4.2.8 | WP_049687290.1 | -
XMP:pyrophosphate phosphoribosyltransferase | XAN + PRPP -> PPi + H+ + XMP | cytosol | 2.4.2.22, 2.4.2.8 | WP_049687290.1 | -
ATP:IDP phosphotransferase | IDP + ATP <-> ADP + ITP | cytosol | 2.7.4.6 | WP_022444170.1 | -
Inosine 5'-triphosphate pyrophosphohydrolase | ITP + H2O -> IMP + PPi + 2 H+ | cytosol | 3.6.1.-, 3.6.1.19, 3.6.1.8 | WP_049686651.1 | -
ADPribose ribophosphohydrolase | ADPribose + H2O -> AMP + 2 H+ + ribose-5-phosphate | cytosol | 3.6.1.-, 3.6.1.13, 3.6.1.21 | WP_049687258.1 | -
2'-Deoxyadenosine 5'-diphosphate:oxidized-thioredoxin 2'-oxidoreductase | ADP + trdrd -> H2O + dADP + trdox | cytosol | 1.17.4.1 | WP_022444851.1 or WP_022444852.1 | -
ATP:dAMP phosphotransferase | dAMP + ATP + H+ <-> ADP + dADP | cytosol | 2.7.4.11, 2.7.4.3 | WP_049686381.1 | -
ATP:dADP phosphotransferase | ATP + dADP <-> ADP + dATP | cytosol | 2.7.4.6 | WP_022444170.1 | -
ATP:GTP 3'-diphosphotransferase | ATP + GTP -> Guanosine 5'-triphosphate,3'-diphosphate + AMP + 2 H+ | cytosol | 2.7.6.5 | WP_053101800.1 or WP_022444818.1 | -
ATP diphosphate-lyase (cyclizing; 3',5'-cyclic-AMP-forming) | ATP -> cAMP + PPi + H+ | cytosol | 4.6.1.1 | WP_022443031.1 | -
GTP phosphohydrolase (vesicle-releasing) | H2O + GTP -> Phosphate + GDP + H+ | cytosol | 3.6.1.15, 3.6.1.5, 3.6.5.1 | WP_022444397.1 | -
2'-Deoxyadenosine 5'-monophosphate phosphohydrolase | H2O + dAMP -> Deoxyadenosine + Phosphate | cytosol | 3.1.3.5 | WP_022443123.1 or WP_022442715.1 or WP_022444532.1 or WP_082164546.1 | -
2'-Deoxyguanosine 5'-diphosphate:oxidized-thioredoxin 2'-oxidoreductase | GDP + trdrd -> H2O + dGDP + trdox | cytosol | 1.17.4.1 | WP_022444851.1 or WP_022444852.1 or WP_022444689.1 or WP_022443335.1 | -
ATP:dIDP phosphotransferase | dIDP + ATP <-> ADP + dITP | cytosol | 2.7.4.6 | WP_022444170.1 | -
2'-Deoxyinosine-5'-triphosphate pyrophosphohydrolase | dITP + H2O -> dIMP + PPi + 2 H+ | cytosol | 3.6.1.-, 3.6.1.19 | WP_049686651.1 | -
2'-Deoxyadenosine 5'-triphosphate:oxydized-thioredoxin 2'-oxidoreductase | ATP + trdrd -> H2O + dATP + trdox | cytosol | 1.17.4.2 | WP_049686429.1 or WP_049686759.1 | -
rxn04457 | 5-Hydroxy-2-oxo-4-ureido-2,5-dihydro-1H-imidazole-5-carboxylate -> (R)-Allantoin + CO2 | cytosol | - | - | -

Subsystem: Purine metabolism